One subsystem of blankName (saracardoso/Metabolic_Models), a genome-scale metabolic model of Homo sapiens: 13 reactions and 19 genes.

reaction | equation | compartment | EC | gene rule | PMID
MAR04078 | H2O + O2 + spermine → 3-amino-propanal + H2O2 + spermidine | cytosol | 1.5.3.17 | SMOX | -
MAR04079 | 3-amino-propanal + H2O + NADP+ → beta-alanine + 2 H+ + NADPH | cytosol | 1.2.1.3 | ALDH3A2 or ALDH2 or ALDH1B1 or ALDH9A1 or ALDH7A1 | - Closed in the default model.
MAR04425 | ATP + beta-alanine + histidine → AMP + carnosine + H+ + PPi | cytosol | 6.3.2.11 | CARNS1 | 448355, 487087
MAR04427 | carnosine + H2O → beta-alanine + histidine | cytosol | 3.4.13.3, 3.4.13.20 | CNDP2 or CNDP1 | 2334521, 4026801 Closed in the default model.
MAR07993 | 3-amino-propanal + H2O + NAD+ → beta-alanine + 2 H+ + NADH | cytosol | 1.2.1.3 | ALDH3A2 or ALDH2 or ALDH1B1 or ALDH9A1 or ALDH7A1 | -
MAR07991 | H2O + O2 + spermidine → 1,3-diaminopropane + 4-aminobutanal + H2O2 | cytosol | - | - | -
MAR07992 | 1,3-diaminopropane + H2O + O2 → 3-amino-propanal + H+ + H2O2 + NH3 | cytosol | 1.4.3.6, 1.4.3.21, 1.4.3.22 | AOC1 or AOC3 or AOC2 | - Closed in the default model.
1, 3-Diaminopropane:Oxygen Oxidoreductase (Deaminating) | 1,3-diaminopropane + H2O + O2 → 3-amino-propanal + H2O2 + NH4+ | cytosol | 1.4.3.6 | AOC1 or AOC3 or AOC2 | 15035803, 8920635, 9653080 Closed in the default model.
MAR04689 | 4-aminobutanal + H2O + NAD+ → 4-aminobutyrate + 2 H+ + NADH | cytosol | - | ALDH9A1 | -
MAR04174 | aspartate + H+ → beta-alanine + CO2 | cytosol | 4.1.1.11, 4.1.1.15 | GAD1 or GAD2 | 10411630, 12887686, 1516767, 2878977, 6387051, 6707648 Closed in the default model.
MAR04330 | 3-oxopropanoate + glutamate ⇌ AKG + beta-alanine | mitochondria | 2.6.1.55, 2.6.1.19 | ABAT | 10447691, 23842, 3113494, 3132542, 4154214, 4719123, 7851425
MAR04347 | 3-ureidopropionate + H+ + H2O → beta-alanine + CO2 + NH3 | cytosol | 3.5.1.6 | UPB1 | 10542323, 15638804, 3678231 Closed in the default model.
MAR04735 | acrylyl-CoA + H2O ⇌ 3-hydroxypropionyl-CoA | mitochondria | 4.2.1.17 | HADHA and EHHADH and ECHS1 | 10671535

Subsystem: Beta-alanine metabolism